One subsystem of blankName (saracardoso/Metabolic_Models), a genome-scale metabolic model of Homo sapiens: 56 reactions and 3 genes.

reaction | equation | compartment | EC | gene rule | PMID
MAR02591 | CoA + O-acetylcarnitine => acetyl-CoA + L-carnitine | cytosol | 2.3.1.21 | CPT1A or CPT1C or CPT1B | 14598172, 2351134, 6361812, 8132483 Closed in the default model.
MAR00159 | butyryl-CoA + L-carnitine => CoA + O-butanoylcarnitine | cytosol | 2.3.1.21 | CPT1A or CPT1C or CPT1B | 12133002, 4475632, 5810070 Closed in the default model.
MAR02599 | CoA + malonyl-carnitin <=> L-carnitine + malonyl-CoA | cytosol | 2.3.1.21 | CPT1A or CPT1C or CPT1B | 1735445, 1988962, 2355017, 6361812, 7892212
MAR02605 | CoA + tridecanoylcarnitine <=> L-carnitine + tridecanoyl-CoA | cytosol | 2.3.1.21 | CPT1A or CPT1C or CPT1B | -
MAR02611 | (9E)-tetradecenoyl-CoA + L-carnitine <=> CoA + tetradecenoylcarnitine(5) | cytosol | 2.3.1.21 | CPT1A or CPT1C or CPT1B | -
MAR02614 | (7Z)-tetradecenoyl-CoA + L-carnitine <=> CoA + tetradecenoylcarnitine(7) | cytosol | 2.3.1.21 | CPT1A or CPT1C or CPT1B | -
MAR02620 | 5-tetradecenoyl-CoA + L-carnitine <=> CoA + tetradecenoylcarnitine(9) | cytosol | 2.3.1.21 | CPT1A or CPT1C or CPT1B | -
MAR02623 | CoA + pentadecanoylcarnitine <=> L-carnitine + pentadecanoyl-CoA | cytosol | 2.3.1.21 | CPT1A or CPT1C or CPT1B | -
MAR02633 | 7-hexadecenoyl-CoA + L-carnitine <=> CoA + hexadecenoylcarnitine(9) | cytosol | 2.3.1.21 | CPT1A or CPT1C or CPT1B | -
MAR02636 | CoA + palmitoleoyl-carnitine <=> L-carnitine + palmitoleoyl-CoA | cytosol | 2.3.1.21 | CPT1A or CPT1C or CPT1B | 1735445, 1988962, 2355017, 6361812, 7892212
MAR02642 | CoA + heptadecanoylcarnitine <=> heptadecanoyl-CoA + L-carnitine | cytosol | 2.3.1.21 | CPT1A or CPT1C or CPT1B | -
MAR02648 | (10Z)-heptadecenoyl-CoA + L-carnitine <=> CoA + heptadecenoylcarnitine(7) | cytosol | 2.3.1.21 | CPT1A or CPT1C or CPT1B | -
MAR02651 | 9-heptadecenoyl-CoA + L-carnitine <=> CoA + heptadecenoylcarnitine(8) | cytosol | 2.3.1.21 | CPT1A or CPT1C or CPT1B | -
MAR02657 | (13Z)-octadecenoyl-CoA + L-carnitine <=> CoA + octadecenoylcarnitine(5) | cytosol | 2.3.1.21 | CPT1A or CPT1C or CPT1B | -
MAR02660 | CoA + octadecenoylcarnitine(7) <=> cis-vaccenoyl-CoA + L-carnitine | cytosol | 2.3.1.21 | CPT1A or CPT1C or CPT1B | -
MAR02663 | CoA + L-oleoylcarnitine <=> L-carnitine + oleoyl-CoA | cytosol | 2.3.1.21 | CPT1A or CPT1C or CPT1B | 1735445, 1988962, 2355017, 6361812, 7892212
MAR02666 | (9E)-octadecenoyl-CoA + L-carnitine => (9E)-octadecenoylcarnitine + CoA | cytosol | 2.3.1.21 | CPT1A or CPT1C or CPT1B | - Closed in the default model.
MAR02669 | (7Z)-octadecenoyl-CoA + L-carnitine <=> CoA + octadecenoylcarnitine(11) | cytosol | 2.3.1.21 | CPT1A or CPT1C or CPT1B | -
MAR02672 | (6Z,9Z)-octadecadienoyl-CoA + L-carnitine <=> (6Z,9Z)-octadecadienoylcarnitine + CoA | cytosol | 2.3.1.21 | CPT1A or CPT1C or CPT1B | -
MAR02675 | CoA + nonadecanoylcarnitine <=> L-carnitine + nonadecanoyl-CoA | cytosol | 2.3.1.21 | CPT1A or CPT1C or CPT1B | -
MAR02678 | CoA + eicosanoylcarnitine <=> eicosanoyl-CoA + L-carnitine | cytosol | 2.3.1.21 | CPT1A or CPT1C or CPT1B | -
MAR02681 | (13Z)-eicosenoyl-CoA + L-carnitine <=> CoA + eicosenoylcarnitine(7) | cytosol | 2.3.1.21 | CPT1A or CPT1C or CPT1B | -
MAR02684 | (11Z)-eicosenoyl-CoA + L-carnitine <=> CoA + eicosenoylcarnitine(9) | cytosol | 2.3.1.21 | CPT1A or CPT1C or CPT1B | -
MAR02687 | 9-eicosenoyl-CoA + L-carnitine <=> CoA + eicosenoylcarnitine(11) | cytosol | 2.3.1.21 | CPT1A or CPT1C or CPT1B | -
MAR02690 | (8Z,11Z)-eicosadienoyl-CoA + L-carnitine <=> (8Z,11Z)-eicosadienoylcarnitine + CoA | cytosol | 2.3.1.21 | CPT1A or CPT1C or CPT1B | -
MAR02693 | (5Z,8Z,11Z)-eicosatrienoyl-CoA + L-carnitine <=> (5Z,8Z,11Z)-eicosatrienoylcarnitine + CoA | cytosol | 2.3.1.21 | CPT1A or CPT1C or CPT1B | -
MAR02699 | CoA + heneicosanoylcarnitine <=> heneicosanoyl-CoA + L-carnitine | cytosol | 2.3.1.21 | CPT1A or CPT1C or CPT1B | -
MAR02702 | CoA + docosanoylcarnitine <=> docosanoyl-CoA + L-carnitine | cytosol | 2.3.1.21 | CPT1A or CPT1C or CPT1B | -
MAR02705 | (13Z)-docosenoyl-CoA + L-carnitine <=> CoA + docosenoylcarnitine | cytosol | 2.3.1.21 | CPT1A or CPT1C or CPT1B | -
MAR02708 | (11Z)-docosenoyl-CoA + L-carnitine <=> CoA + docosenoylcarnitine(11) | cytosol | 2.3.1.21 | CPT1A or CPT1C or CPT1B | -
MAR02711 | CoA + octadecatrienoylcarnitine <=> L-carnitine + linolenoyl-CoA | cytosol | 2.3.1.21 | CPT1A or CPT1C or CPT1B | -
MAR02714 | (6Z,9Z,12Z,15Z)-octadecatetraenoyl-CoA + L-carnitine <=> (6Z,9Z,12Z,15Z)-octadecatetraenoylcarnitine + CoA | cytosol | 2.3.1.21 | CPT1A or CPT1C or CPT1B | -
MAR02717 | (8Z,11Z,14Z,17Z)-eicosatetraenoyl-CoA + L-carnitine <=> (8Z,11Z,14Z,17Z)-eicosatetraenoylcarnitine + CoA | cytosol | 2.3.1.21 | CPT1A or CPT1C or CPT1B | -
MAR02720 | (5Z,8Z,11Z,14Z,17Z)-eicosapentaenoyl-CoA + L-carnitine <=> (5Z,8Z,11Z,14Z,17Z)-eicosapentaenoylcarnitine + CoA | cytosol | 2.3.1.21 | CPT1A or CPT1C or CPT1B | -
MAR02726 | (7Z,10Z,13Z,16Z,19Z)-docosapentaenoyl-CoA + L-carnitine <=> (7Z,10Z,13Z,16Z,19Z)-docosapentaenoylcarnitine + CoA | cytosol | 2.3.1.21 | CPT1A or CPT1C or CPT1B | -
MAR02730 | (4Z,7Z,10Z,13Z,16Z,19Z)-docosahexaenoyl-CoA + L-carnitine <=> CoA + docosahexaenoylcarnitine | cytosol | 2.3.1.21 | CPT1A or CPT1C or CPT1B | -
MAR02733 | (11Z,14Z,17Z)-eicosatrienoyl-CoA + L-carnitine <=> (11Z,14Z,17Z)-eicosatrienoylcarnitine + CoA | cytosol | 2.3.1.21 | CPT1A or CPT1C or CPT1B | -
MAR02736 | 13,16,19-docosatrienoyl-CoA + L-carnitine <=> 13,16,19-docosatrienoylcarnitine + CoA | cytosol | 2.3.1.21 | CPT1A or CPT1C or CPT1B | -
MAR02739 | 10,13,16,19-docosatetraenoyl-CoA + L-carnitine <=> 10,13,16,19-docosatetraenoylcarnitine + CoA | cytosol | 2.3.1.21 | CPT1A or CPT1C or CPT1B | -
MAR02742 | CoA + linoleic-carnitine <=> L-carnitine + linoleoyl-CoA | cytosol | 2.3.1.21 | CPT1A or CPT1C or CPT1B | 1735445, 1988962, 2355017, 6361812, 7892212
MAR02746 | CoA + gamma-linolenoylcarnitine <=> gamma-linolenoyl-CoA + L-carnitine | cytosol | 2.3.1.21 | CPT1A or CPT1C or CPT1B | -
MAR02752 | CoA + eicosatrienoylcarnitine <=> dihomo-gamma-linolenoyl-CoA + L-carnitine | cytosol | 2.3.1.21 | CPT1A or CPT1C or CPT1B | -
MAR02755 | arachidonyl-carnitine + CoA <=> arachidonyl-CoA + L-carnitine | cytosol | 2.3.1.21 | CPT1A or CPT1C or CPT1B | 1735445, 1988962, 2355017, 6361812, 7892212
MAR02759 | (7Z,10Z,13Z,16Z)-docosatetraenoyl-CoA + L-carnitine <=> CoA + ocosatetraenoylcarnitine | cytosol | 2.3.1.21 | CPT1A or CPT1C or CPT1B | -
MAR02762 | (4Z,7Z,10Z,13Z,16Z)-docosapentaenoyl-CoA + L-carnitine <=> (4Z,7Z,10Z,13Z,16Z)-docosapentaenoylcarnitine + CoA | cytosol | 2.3.1.21 | CPT1A or CPT1C or CPT1B | -
MAR02768 | (11Z,14Z)-eicosadienoyl-CoA + L-carnitine <=> CoA + eicosadienoylcarnitine | cytosol | 2.3.1.21 | CPT1A or CPT1C or CPT1B | -
MAR02771 | (13Z,16Z)-docosadienoyl-CoA + L-carnitine <=> (13Z,16Z)-docosadienoylcarnitine + CoA + H+ | cytosol | 2.3.1.21 | CPT1A or CPT1C or CPT1B | -
MAR02774 | 10,13,16-docosatrienoyl-CoA + L-carnitine <=> 10,13,16-docosatrienoylcarnitine + CoA | cytosol | 2.3.1.21 | CPT1A or CPT1C or CPT1B | -
MAR02877 | 12,15,18,21-tetracosatetraenoyl-CoA + L-carnitine <=> 12,15,18,21-tetracosatetraenoylcarnitine + CoA | cytosol | 2.3.1.21 | CPT1A or CPT1C or CPT1B | -
MAR03032 | CoA + L-octanoylcarnitine <=> L-carnitine + octanoyl-CoA | cytosol | 2.3.1.21 | CPT1A or CPT1C or CPT1B | 1735445, 1988962, 2355017, 6361812, 7892212
MAR03521 | 4(R),8-dimethyl-nonanoyl-CoA + L-carnitine <=> 4,8-dimethylnonanoylcarnitine + CoA | cytosol | - | - | -
MAR02594 | CoA + O-propanoylcarnitine => L-carnitine + propanoyl-CoA | cytosol | 2.3.1.21 | CPT1A or CPT1C or CPT1B | 12133002, 4475632, 5810070 Closed in the default model.
MAR02602 | CoA + dodecanoylcarnitine => lauroyl-CoA + L-carnitine | cytosol | 2.3.1.21 | CPT1A or CPT1C or CPT1B | - Closed in the default model.
MAR02608 | CoA + tetradecanoylcarnitine => L-carnitine + myristoyl-CoA | cytosol | 2.3.1.21 | CPT1A or CPT1C or CPT1B | - Closed in the default model.
MAR02626 | CoA + L-palmitoylcarnitine => L-carnitine + palmitoyl-CoA | cytosol | 2.3.1.21 | CPT1A or CPT1C or CPT1B | 1735445, 1988962, 2355017, 6361812, 7892212, 14517221, 9691089, 11790793, 14711372, 11356169, 9344464 Closed in the default model.
MAR02654 | CoA + stearoylcarnitine => L-carnitine + stearoyl-CoA | cytosol | 2.3.1.21 | CPT1A or CPT1C or CPT1B | - Closed in the default model.

Genes: CPT1A, CPT1C, CPT1B

Subsystem: Carnitine shuttle (cytosolic)